One subsystem of 657310.3 (emmamglass/PATHGENN), a genome-scale metabolic model of Enterococcus faecalis: 6 reactions and 16 genes.
The model file names no subsystems; reactions are grouped by the subsystem or pathway that their identifiers have in BiGG, VMH, KEGG or MetaCyc, so a group may be only a fragment of its pathway.
Gene identifiers with a prefix, such as rgu:A4W93_04245, appear to be sequence matches in KEGG and can belong to other species.

1. Hexokinase, EC 2.7.1.1, 2.7.1.2
   D-Glucose + ATP ⇌ ADP + H+ + D-glucose-6-phosphate  (cytosol)
   Genes: rgu:A4W93_04245 or myl:C3E77_01360 or masw:AM586_23275 or bub:BW23_781 or rdp:RD2015_3675 or ljo:LJ_0195 or aon:DEH84_11885 or efl:EF62_2940 or ptx:ABW99_20025

2. Myo-Inositol-1(Or 4)-Monophosphatase, EC 3.1.3.25
   Inositol 3-phosphate + H2O → Phosphate + L-Inositol  (cytosol)
   Genes: ene:ENT_16760 or eat:EAT1b_2794

3. Dttp:Alpha-D-Glucose-1-Phosphate Thymidylyltransferase, EC 2.7.7.24
   Glucose-1-phosphate + TTP ⇌ PPi + dTDPglucose  (cytosol)
   Genes: xyl:ET495_09035 or efa:EF2194

4. Dtdp-Glucose 4,6-Dehydratase, EC 4.2.1.46
   dTDPglucose → H2O + dTDP-4-oxo-6-deoxy-D-glucose  (cytosol)
   Genes: efa:EF2192

5. dTDP-4-dehydro-6-deoxy-D-glucose 3,5-epimerase, EC 5.1.3.13
   dTDP-4-oxo-6-deoxy-D-glucose ⇌ dTDP-4-oxo-L-rhamnose  (cytosol)
   Genes: efa:EF2193

6. Dtdp-4-Dehydrorhamnose Reductase, EC 1.1.1.133
   dTDP-4-oxo-L-rhamnose + NADPH + H+ ⇌ dTDP-rhamnose + NADP  (cytosol)
   Genes: efq:DR75_1022

Subsystem: Streptomycin biosynthesis